mbry_add_from_modelseed_3 (xinlia/BuildGEM): Benzoate degradation
Organism: Methylocystis bryophila
4 reactions.
The model file names no subsystems; reactions are grouped by the subsystem or pathway that their identifiers have in BiGG, VMH, KEGG or MetaCyc, so a group may be only a fragment of its pathway.

1. 4-Carboxymuconolactone carboxy-lyase, EC 4.1.1.44
   4-Carboxymuconolactone + H+ <-> 3-oxoadipate-enol-lactone + CO2  (cytosol)

2. (S)-3-Hydroxybutanoyl-CoA:NADP+ oxidoreductase, EC 1.1.1.157
   NADP + (S)-3-Hydroxybutyryl-CoA -> NADPH + H+ + Acetoacetyl-CoA  (cytosol)

3. 4-oxalocrotonate tautomerase, EC 5.3.2.-, 5.3.2.6
   2-Hydroxymuconate -> 4-Oxalocrotonate  (cytosol)

4. 3-hydroxypimeloyl-CoA:NAD+ oxidoreductase, EC 1.1.1.259
   3-Hydroxypimelyl-CoA + NAD -> 3-Ketopimelyl-CoA + NADH + H+  (cytosol)